A KEGG organism pathway
Organism: Zymomonas mobilis subsp. mobilis ATCC 29191 (Prokaryotes > Bacteria > Alphaproteobacteria > Zymomonas)
Genes are placed on KEGG's reference pathway by orthology. The organism may not use every step.

Reactions
  D-Glucose 1-phosphate => UDP-glucose. UTP + D-Glucose 1-phosphate <=> Diphosphate + UDP-glucose (R00289, EC 2.7.7.9). Catalysed by UTP--glucose-1-phosphate uridylyltransferase: ZZ6_1357.
  D-Glucose => D-Glucose 6-phosphate. ATP + D-Glucose <=> ADP + D-Glucose 6-phosphate (R00299, EC 2.7.1.2). Catalysed by glucokinase: ZZ6_0879.
  D-Glucose 6-phosphate <=> D-Fructose 6-phosphate (R00771, EC 5.3.1.9). Catalysed by glucose-6-phosphate isomerase: ZZ6_0123.
  Sucrose => D-Glucose + D-Fructose. Sucrose + H2O <=> D-Fructose + D-Glucose (R00801, EC 3.2.1.26). Catalysed by beta-fructofuranosidase: ZZ6_0359.
  D-Fructose => D-Fructose 6-phosphate. ATP + D-Fructose <=> ADP + D-Fructose 6-phosphate (R00760, EC 2.7.1.4). Catalysed by fructokinase: ZZ6_1399.
  Sucrose 6-phosphate => D-Fructose + D-Glucose 6-phosphate. Sucrose 6-phosphate + H2O <=> D-Fructose + D-Glucose 6-phosphate (R03921, EC 3.2.1.26). Catalysed by beta-fructofuranosidase: ZZ6_0359.
  Sucrose => Levan + D-Glucose. D-Glucose + Levan <=> Sucrose + Levan (R05140, EC 2.4.1.10). Catalysed by levansucrase: ZZ6_0874, ZZ6_0875.
  UDP-glucose => Cellulose. UDP-glucose + Cellulose <=> UDP + Cellulose (R02889, EC 2.4.1.12). Catalysed by cellulose synthase (UDP-forming): ZZ6_0238.

The pathway described above: Starch and sucrose metabolism - Zymomonas mobilis subsp. mobilis ATCC 29191
KEGG pathway zmb00500
Class: Metabolism > Carbohydrate metabolism
